NAD Metabolism in an organism or community that the file does not name
Subsystem of SRR9222124.asm1 (Gibbons-Lab/2021_microbiome_course_data), a genome-scale metabolic model of an organism or community that the file does not name. It holds 6 reactions and 4 genes.
The model file names no subsystems; reactions are grouped by the subsystem or pathway that their identifiers have in BiGG, VMH, KEGG or MetaCyc, so a group may be only a fragment of its pathway.

reaction | equation | compartment | EC | gene rule | PMID
Deamino-NAD+ nucleotidohydrolase | Deamino-NAD+ + H2O -> AMP + 2 H+ + Nicotinate D-ribonucleotide | cytosol | 3.6.1.22, 3.6.1.9 | k79_24_7 | -
5'-nucleotidase | H2O + Nicotinate D-ribonucleotide -> Nicotinate D-ribonucleoside + Phosphate | cytosol | 3.1.3.-, 3.1.3.5 | k79_11_10 | -
Nicotinate-mononucleotide adenylyltransferase | ATP + Deamino-NAD+ + L-Glutamine + H2O -> AMP + L-Glutamate + H+ + NAD+ + Diphosphate | cytosol | 6.3.5.1 | k79_58_10 | -
Nicotinamide ribonucleotide phosphohydrolase | H2O + NMN -> Phosphate + N Ribosylnicotinamide | cytosol | 3.1.3.-, 3.1.3.5 | k79_11_10 | -
Purine nucleoside phosphorylase | Phosphate + N Ribosylnicotinamide <-> H+ + Nicotinamide + Alpha-D-Ribose 1-phosphate | cytosol | 2.4.2.1 | k79_79_61 | -
NMN synthetase | H+ + Nicotinamide + 5-Phospho-alpha-D-ribose 1-diphosphate -> NMN + Diphosphate | cytosol | 2.4.2.12 | - | -

Genes: k79_24_7, k79_58_10, k79_11_10, k79_79_61